One subsystem of iCZ843_H_2 (abzuniga22/gem3), a genome-scale metabolic model of an organism or community that the file does not name: 7 reactions and 7 genes.
The model file names no subsystems; reactions are grouped by the subsystem or pathway that their identifiers have in BiGG, VMH, KEGG or MetaCyc, so a group may be only a fragment of its pathway.

- N-Acetyl-D-glucosamine 1-phosphate + H+ + UTP ⇌ Diphosphate + UDP-N-acetyl-D-glucosamine in the cytoplasm. UTP:N-acetyl-alpha-D-glucosamine-1-phosphate uridylyltransferase (EC 2.7.7.23), encoded by maker_Scaffold_1072-snap-gene-0.41.
- L-Glutamine + H2O → L-Glutamate + Ammonium in the chloroplast. glutaminase (EC 1.4.1.13, 1.4.7.1, 3.5.1.2), no gene assigned.
- L-Glutamate + H+ → 4-Aminobutanoate + CO2 in the chloroplast. arginine decarboxylase, chloroplast (EC 4.1.1.15), encoded by maker_Scaffold_698-snap-gene-0.29.
- Oxidized glutathione + H+ + NADH → 2 Reduced glutathione + NAD+ in the chloroplast. glutathione-disulfide reductase, chloroplast (EC 1.8.1.7), encoded by maker_Scaffold_371-augustus-gene-0.139.
- L-Glutamine + H2O + 5-Phospho-alpha-D-ribose 1-diphosphate → L-Glutamate + 2 H+ + Diphosphate + 5-Phospho-beta-D-ribosylamine in the chloroplast. 5-phosphoribosylamine:diphosphate phospho-alpha-D-ribosyltransferase, chloroplast (EC 2.4.2.14), encoded by maker_Scaffold_719-augustus-gene-0.120.
- L-Glutamate + H2O + NAD+ → 2-Oxoglutarate + H+ + NADH + Ammonium in the mitochondrion. glutamate dehydrogenase, mitochondria (EC 1.4.1.2, 1.4.1.3, 1.4.1.4), encoded by maker_Scaffold_102-augustus-gene-0.30.
- 4-Aminobutanal + H2O + NADP+ → 4-Aminobutanoate + 2 H+ + NADPH in the mitochondrion. 4-Aminobutyraldehyde:NAD+ oxidoreductase (EC 1.2.1, 1.2.1.3), encoded by (genemark_Scaffold_1312-abinit-gene-0.9) or (maker_Scaffold_609-augustus-gene-0.65).

Subsystem: Glutamate metabolism